Model Exported from COBRA Toolbox (LucianaMartins26/DielModels): Aspartate transport
Organism: Arabidopsis thaliana
1 reaction.

Boundary reactions, unknownCompartment3, closed by default: L-Aspartate_c.